PS_utrecht_gapfilled_RCH2-itaconate (NJPBioInfoProjects/bf768_final_project_psimiae_database): Cysteine and methionine metabolism
Organism: an organism or community that the file does not name
3 reactions.
The model file names no subsystems; reactions are grouped by the subsystem or pathway that their identifiers have in BiGG, VMH, KEGG or MetaCyc, so a group may be only a fragment of its pathway.

reaction | equation | compartment | EC | gene rule | PMID
L-Cysteine hydrogen-sulfide-lyase (deaminating; pyruvate-forming) | H2S + H+ + Pyruvate + NH3 → H2O + L-Cysteine | cytosol | 4.1.99.1, 4.4.1.1, 4.4.1.28, 4.4.1.8 | - | -
5-Methyltetrahydropteroyltri-L-glutamate:L-homocysteine S-methyltransferase | Homocysteine + 5-Methyltetrahydropteroyltri-L-glutamate → Tetrahydropteroyltri-L-glutamate + L-Methionine | cytosol | 2.1.1.14 | - | -
ATP:L-methionine S-adenosyltransferase | L-Methionine + ATP + H2O → H+ + PPi + Phosphate + S-Adenosyl-L-methionine | cytosol | 2.5.1.6 | - | -